382_genome (pavan-kumar-s/community_modelling): Spodoptera littoralis pheromone biosynthesis
Organism: an organism or community that the file does not name
35 reactions and 6 genes.

reaction | equation | compartment | EC | gene rule | PMID
3-Hydroxypropionyl-CoA hydro-lyase | 3-Hydroxypropanoyl-CoA <-> H2O + Acrylyl-CoA | cytosol | 4.2.1.17 | NODE_1_2612441_2610255 or NODE_1_1003059_1000918 | -
myristoyl-CoA:acetylCoA C-myristoyltransferase | Acetyl-CoA + Myristoyl-CoA <-> CoA + 3-Oxopalmitoyl-CoA | cytosol | 2.3.1.16 | NODE_1_1004369_1003062 or NODE_1_2610242_2609082 or NODE_1_875269_876444 or NODE_1_1499623_1498448 | -
(S)-3-Hydroxyhexadecanoyl-CoA:NAD+ oxidoreductase | NAD + (S)-3-Hydroxyhexadecanoyl-CoA <-> H+ + NADH + 3-Oxopalmitoyl-CoA | cytosol | 1.1.1.35 | NODE_1_2612441_2610255 or NODE_1_1003059_1000918 | -
3-Hydroxyisopentyl-CoA hydro-lyase | 3-Hydroxyisovaleryl-CoA <-> H2O + H+ + Dimethylacryloyl-CoA | cytosol | 4.2.1.17 | NODE_1_2612441_2610255 or NODE_1_1003059_1000918 | -
(S)-3-Hydroxydodecanoyl-CoA hydro-lyase | (S)-3-Hydroxydodecanoyl-CoA <-> H2O + (2E)-Dodecenoyl-CoA | cytosol | 4.2.1.17 | NODE_1_2612441_2610255 or NODE_1_1003059_1000918 | -
(2S,3S)-3-Hydroxy-2-methylbutanoyl-CoA hydro-liase | 2-methyl-3-hydroxy-butyryl-CoA <-> H2O + Tiglyl-CoA | cytosol | 4.2.1.17 | NODE_1_2612441_2610255 or NODE_1_1003059_1000918 | -
Enoyl-CoA-hydratase-1 | H2O + H+ + Tiglyl-CoA <-> 3-Hydroxy-2-methyl-butyryl-CoA | cytosol | 4.2.1.17 | NODE_1_2612441_2610255 or NODE_1_1003059_1000918 | -
(S)-3-Hydroxyisobutyryl-CoA hydro-lyase | H2O + Methacrylyl-CoA <-> (S)-3-Hydroxyisobutyryl-CoA | cytosol | 4.2.1.17 | NODE_1_2612441_2610255 or NODE_1_1003059_1000918 | -
(S)-3-Hydroxyhexadecanoyl-CoA hydro-lyase | (S)-3-Hydroxyhexadecanoyl-CoA <-> H2O + (2E)-Hexadecenoyl-CoA | cytosol | 4.2.1.17 | NODE_1_2612441_2610255 or NODE_1_1003059_1000918 | -
(S)-3-Hydroxydodecanoyl-CoA:NAD+ oxidoreductase | NAD + (S)-3-Hydroxydodecanoyl-CoA <-> H+ + NADH + 3-Oxododecanoyl-CoA | cytosol | 1.1.1.35 | NODE_1_2612441_2610255 or NODE_1_1003059_1000918 | -
(S)-Hydroxydecanoyl-CoA:NAD+ oxidoreductase | NAD + (S)-Hydroxydecanoyl-CoA <-> H+ + NADH + 3-Oxodecanoyl-CoA | cytosol | 1.1.1.35 | NODE_1_2612441_2610255 or NODE_1_1003059_1000918 | -
(S)-Hydroxydecanoyl-CoA hydro-lyase | (S)-Hydroxydecanoyl-CoA <-> H2O + (2E)-Decenoyl-CoA | cytosol | 4.2.1.17 | NODE_1_2612441_2610255 or NODE_1_1003059_1000918 | -
(S)-Hydroxyoctanoyl-CoA:NAD+ oxidoreductase | NAD + (S)-Hydroxyoctanoyl-CoA <-> H+ + NADH + 3-Oxooctanoyl-CoA | cytosol | 1.1.1.35 | NODE_1_2612441_2610255 or NODE_1_1003059_1000918 | -
(S)-Hydroxyoctanoyl-CoA hydro-lyase | (S)-Hydroxyoctanoyl-CoA <-> H2O + (2E)-Octenoyl-CoA | cytosol | 4.2.1.17 | NODE_1_2612441_2610255 or NODE_1_1003059_1000918 | -
(S)-Hydroxyhexanoyl-CoA:NAD+ oxidoreductase | NAD + (S)-Hydroxyhexanoyl-CoA <-> H+ + NADH + 3-Oxohexanoyl-CoA | cytosol | 1.1.1.35 | NODE_1_2612441_2610255 or NODE_1_1003059_1000918 | -
(S)-Hydroxyhexanoyl-CoA hydro-lyase | (S)-Hydroxyhexanoyl-CoA <-> H2O + (2E)-Hexenoyl-CoA | cytosol | 4.2.1.17 | NODE_1_2612441_2610255 or NODE_1_1003059_1000918 | -
cis-2-Methyl-5-isopropylhexa-2,5-dienoyl-CoA hydro-lyase | H2O + cis-2-Methyl-5-isopropylhexa-2,5-dienoyl-CoA <-> 3-Hydroxy-2,6-dimethyl-5-methylene-heptanoyl-CoA | cytosol | 4.2.1.17 | NODE_1_2612441_2610255 or NODE_1_1003059_1000918 | -
trans-2-Methyl-5-isopropylhexa-2,5-dienoyl-CoA hydro-lyase | H2O + trans-2-Methyl-5-isopropylhexa-2,5-dienoyl-CoA <-> 3-Hydroxy-2,6-dimethyl-5-methylene-heptanoyl-CoA | cytosol | 4.2.1.17 | NODE_1_2612441_2610255 or NODE_1_1003059_1000918 | -
(3S)-3-hydroxyacyl-CoA hydro-lyase | H2O + 5-Carboxy-2-pentenoyl-CoA <-> H+ + (3S)-3-Hydroxyadipyl-CoA | cytosol | 4.2.1.17 | NODE_1_2612441_2610255 or NODE_1_1003059_1000918 | -
(3S)-3-Hydroxyacyl-CoA:NAD+ oxidoreductase | NAD + (S)-3-Hydroxyacyl-CoA <-> H+ + NADH + 3-Oxoacyl-CoA | cytosol | 1.1.1.35 | NODE_1_2612441_2610255 or NODE_1_1003059_1000918 | -
(3S)-3-Hydroxyacyl-CoA hydro-lyase | (S)-3-Hydroxyacyl-CoA <-> H2O + trans-2-Enoyl-CoA | cytosol | 4.2.1.17 | NODE_1_2612441_2610255 or NODE_1_1003059_1000918 | -
(3R)-3-Hydroxyacyl-CoA hydro-lyase | (R)-3-Hydroxyacyl-CoA <-> H2O + cis-2,3-Dehydroacyl-CoA | cytosol | 4.2.1.17 | NODE_1_2612441_2610255 or NODE_1_1003059_1000918 | -
(S)-3-Hydroxytetradecanoyl-CoA:NAD+ oxidoreductase | H+ + NADH + 3-Oxotetradecanoyl-CoA -> NAD + (S)-3-Hydroxytetradecanoyl-CoA | cytosol | 1.1.1.35 | NODE_1_2612441_2610255 or NODE_1_1003059_1000918 | -
(S)-3-Hydroxytetradecanoyl-CoA hydro-lyase | (S)-3-Hydroxytetradecanoyl-CoA <-> H2O + (2E)-Tetradecenoyl-CoA | cytosol | 4.2.1.17 | NODE_1_2612441_2610255 or NODE_1_1003059_1000918 | -
rxn07679 | 3-Hydroxy-OPC8-CoA <-> H2O + trans-2-Enoyl-OPC8-CoA | cytosol | 4.2.1.17 | NODE_1_2612441_2610255 or NODE_1_1003059_1000918 | -
rxn07680 | NAD + 3-Hydroxy-OPC8-CoA <-> H+ + NADH + 3-Oxo-OPC8-CoA | cytosol | 1.1.1.35 | NODE_1_2612441_2610255 or NODE_1_1003059_1000918 | -
rxn07683 | 3-Hydroxy-OPC6-CoA <-> H2O + trans-2-Enoyl-OPC6-CoA | cytosol | 4.2.1.17 | NODE_1_2612441_2610255 or NODE_1_1003059_1000918 | -
rxn07684 | NAD + 3-Hydroxy-OPC6-CoA <-> H+ + NADH + 3-Oxo-OPC6-CoA | cytosol | 1.1.1.35 | NODE_1_2612441_2610255 or NODE_1_1003059_1000918 | -
rxn07687 | 3-Hydroxy-OPC4-CoA <-> H2O + trans-2-Enoyl-OPC4-CoA | cytosol | 4.2.1.17 | NODE_1_2612441_2610255 or NODE_1_1003059_1000918 | -
rxn07688 | NAD + 3-Hydroxy-OPC4-CoA <-> H+ + NADH + 3-Oxo-OPC4-CoA | cytosol | 1.1.1.35 | NODE_1_2612441_2610255 or NODE_1_1003059_1000918 | -
rxn07726 | NAD + (6Z,9Z,12Z,15Z,18Z,21Z)-3-Hydroxytetracosahexa-6,9,12,15,18,21- enoyl-CoA <-> H+ + NADH + (6Z,9Z,12Z,15Z,18Z,21Z)-3-Oxotetracosahexa-6,9,12,15,18,21-enoyl-CoA | cytosol | 1.1.1.35, 1.1.1.211 | NODE_1_2612441_2610255 or NODE_1_1003059_1000918 | -
rxn07742 | NAD + (6Z,9Z,12Z,15Z,18Z)-3-Hydroxytetracosapenta-6,9,12,15,18-enoyl-CoA <-> H+ + NADH + (6Z,9Z,12Z,15Z,18Z)-3-Oxotetracosapenta-6,9,12,15,18-enoyl-CoA | cytosol | 1.1.1.35, 1.1.1.211 | NODE_1_2612441_2610255 or NODE_1_1003059_1000918 | -
3-hydroxy-5-methylhex-4-enoyl-CoA hydro-lyase | H2O + (2E)-5-Methylhexa-2,4-dienoyl-CoA <-> 3-Hydroxy-5-methylhex-4-enoyl-CoA | cytosol | 4.2.1.17 | NODE_1_2612441_2610255 or NODE_1_1003059_1000918 | -
3-hydroxyacyl-CoA dehydratase (3-hydroxyoctadecanoyl-CoA) | (S)-3-Hydroxyoctadecanoyl-CoA <-> H2O + (2E)-Octadecenoyl-CoA | cytosol | 4.2.1.17 | NODE_1_2612441_2610255 or NODE_1_1003059_1000918 | -
Enoyl-CoA hydratase | H2O + H+ + Methacrylyl-CoA <-> 3-Hydroxyisobutyryl-CoA | cytosol | 4.2.1.17 | NODE_1_2612441_2610255 or NODE_1_1003059_1000918 | -

Genes: NODE_1_2612441_2610255, NODE_1_1003059_1000918, NODE_1_1004369_1003062, NODE_1_2610242_2609082, NODE_1_875269_876444, NODE_1_1499623_1498448